Toluene degradation in Bacteroides thetaiotaomicron
Subsystem of 818.23 (emmamglass/PATHGENN), a genome-scale metabolic model of Bacteroides thetaiotaomicron. It holds 6 reactions and 6 genes.
The model file names no subsystems; reactions are grouped by the subsystem or pathway that their identifiers have in BiGG, VMH, KEGG or MetaCyc, so a group may be only a fragment of its pathway.
Identifiers like mzi:HWN40_06365 are KEGG genes, often of other species, which seem to stand in for this genome's matching genes.

- 2-Chloro-5-methyl-cis-dienelactone + H2O <-> 2-Chloro-5-methylmaleylacetate + H+ in the cytosol. Dienelactone Hydrolase (EC 3.1.1.45), encoded by mzi:HWN40_06365 or llu:AKJ09_01258 or dpg:DESPIGER_0862 or thc:TCCBUS3UF1_17280.
- 3-Chloro-2-methylmaleylacetate + H+ -> 3-Chloro-2-methyldienelactone + H2O in the cytosol. Dienelactone Hydrolase (EC 3.1.1.45), encoded by mzi:HWN40_06365 or llu:AKJ09_01258 or dpg:DESPIGER_0862 or thc:TCCBUS3UF1_17280.
- 4-Methylmuconolactone -> H+ + 3-Methyl-cis,cis-muconate in the cytosol. 4-Methylmuconolactone lyase (decyclizing) (EC 5.5.1.1, 5.5.1.7), encoded by rha:RHA1_ro02372.
- 3-Methyl-cis,cis-muconate + H+ <-> 3-Methylmuconolactone in the cytosol. muconate cycloisomerase (EC 5.5.1.1), encoded by rha:RHA1_ro02372.
- Toluol + NADPH + O2 + H+ -> o-Cresol + H2O + NADP in the cytosol. Toluene,NADPH:oxogen oxidoreductase (2-hydroxylating) (EC 1.14.13.7), encoded by aber:BSR55_16110.
- NADPH + O2 + H+ + o-Cresol -> H2O + NADP + 3-Methylcatechol in the cytosol. o-Cresol,NADPH:oxogen oxidoreductase (2-hydroxylating) (EC 1.14.13.7), encoded by aber:BSR55_16110.

Genes: mzi:HWN40_06365, llu:AKJ09_01258, dpg:DESPIGER_0862, thc:TCCBUS3UF1_17280, rha:RHA1_ro02372, aber:BSR55_16110